EMBL GEMs Elusimicrobium minutum Pei191: Transport
Organism: Elusimicrobium minutum Pei191
44 reactions and 15 genes.
The model file names no subsystems; reactions are grouped by the subsystem or pathway that their identifiers have in BiGG, VMH, KEGG or MetaCyc, so a group may be only a fragment of its pathway.

1. 2 Phosphoglycolate transport inout via proton symport (2PGLYCt6)
   H+ [extracellular space] + 2-Phosphoglycolate [extracellular space] <-> 2-Phosphoglycolate [cytosol] + H+ [cytosol]

2. 5 Methylthio D ribose transport inout via proton symport (5MTRt2)
   5-Methylthio-D-ribose [extracellular space] + H+ [extracellular space] <-> 5-Methylthio-D-ribose [cytosol] + H+ [cytosol]

3. 4 aminobenzoate extracellular to cytosol (ABZtex)
   4-Aminobenzoate [extracellular space] <-> 4-Aminobenzoate [cytosol]

4. N-Acetyl-D-glucosamine transport via PEP:Pyr PTS (ACGApts)
   Phosphoenolpyruvate [cytosol] + N-Acetyl-D-glucosamine [extracellular space] -> N-Acetyl-D-glucosamine 6-phosphate [cytosol] + Pyruvate [cytosol]
   Genes: WP_012414311.1 and WP_012414312.1 and WP_012415514.1

5. N acetyl D mannosamine proton symport (ACMANAt2)
   N-Acetyl-D-mannosamine [extracellular space] + H+ [extracellular space] -> N-Acetyl-D-mannosamine [cytosol] + H+ [cytosol]

6. Adenosine transport in via proton symport (ADNt2)
   Adenosine [extracellular space] + H+ [extracellular space] -> Adenosine [cytosol] + H+ [cytosol]
   Genes: WP_012414316.1

7. L asparagine reversible transport via proton symport (ASNt2r)
   L-Asparagine [extracellular space] + H+ [extracellular space] <-> L-Asparagine [cytosol] + H+ [cytosol]

8. Butanesulfonate transport via ABC system (BUTSabc)
   ATP [cytosol] + H2O [cytosol] + Butanesulfonate [extracellular space] -> ADP [cytosol] + H+ [cytosol] + Phosphate [cytosol] + Butanesulfonate [cytosol]

9. Calcium efflux  via ABC system (CA2abc1), EC 3.6.3, 3.6.3.8
   ATP [cytosol] + Calcium [cytosol] + H2O [cytosol] -> ADP [cytosol] + H+ [cytosol] + Phosphate [cytosol] + Calcium [extracellular space]
   Genes: WP_012414660.1

10. Cadminum transport out via antiport (CD2t4)
   Cadmium [cytosol] + H+ [extracellular space] + Potassium [extracellular space] -> H+ [cytosol] + Potassium [cytosol] + Cadmium [extracellular space]
   Genes: WP_012415079.1

11. COAt
   CoA [extracellular space] <-> CoA [cytosol]

12. Cobalt (Co+2) transport via diffusion (extracellular to cytoplasm) (COBALTt5)
   Co2+ [cytosol] <-> Co2+ [extracellular space]

13. Copper export via ATPase (Cut1), EC 3.6.3.4
   ATP [cytosol] + Cu2+ [cytosol] + H2O [cytosol] -> ADP [cytosol] + H+ [cytosol] + Phosphate [cytosol] + Cu2+ [extracellular space]
   Genes: WP_041691273.1

14. Cytidine transport in via proton symport (CYTDt2)
   Cytidine [extracellular space] + H+ [extracellular space] -> Cytidine [cytosol] + H+ [cytosol]
   Genes: WP_012414316.1

15. Dodecanoate transport via proton symport (DDCAt2pp)
   Dodecanoate (n-C12:0) [periplasm] + H+ [periplasm] -> Dodecanoate (n-C12:0) [cytosol] + H+ [cytosol]

16. Dihydroxyacetone transport via facilitated diffusion (DHAt)
   Dihydroxyacetone [extracellular space] <-> Dihydroxyacetone [cytosol]

17. Iron (II) transport via ABC system (FE2abc)
   ATP [cytosol] + H2O [cytosol] + Fe2+ [extracellular space] -> ADP [cytosol] + Fe2+ [cytosol] + H+ [cytosol] + Phosphate [cytosol]
   Genes: WP_012414273.1 or WP_012415240.1

18. D-fructose transport via PEP:Pyr PTS (FRUpts)
   Phosphoenolpyruvate [cytosol] + D-Fructose [extracellular space] -> D-Fructose 1-phosphate [cytosol] + Pyruvate [cytosol]
   Genes: WP_012415270.1

19. D-galactose transport via ABC system (GALabc), EC 3.6.3.17
   ATP [cytosol] + H2O [cytosol] + D-Galactose [extracellular space] -> ADP [cytosol] + D-Galactose [cytosol] + H+ [cytosol] + Phosphate [cytosol]

20. D galactose transport in via proton symport (GALt2)
   D-Galactose [extracellular space] + H+ [extracellular space] -> D-Galactose [cytosol] + H+ [cytosol]

21. L-glutamine transport via ABC system (GLNabc), EC 3.6.3.21
   ATP [cytosol] + H2O [cytosol] + L-Glutamine [extracellular space] -> ADP [cytosol] + L-Glutamine [cytosol] + H+ [cytosol] + Phosphate [cytosol]

22. Glycerol 3 phosphate transport in via proton symport (GLY3Pt2)
   Glycerol 3-phosphate [extracellular space] + H+ [extracellular space] -> Glycerol 3-phosphate [cytosol] + H+ [cytosol]
   Genes: WP_083759827.1

23. Glycine betaine transport via proton symport, reversible (GLYBt2r)
   Glycine betaine [extracellular space] + H+ [extracellular space] <-> Glycine betaine [cytosol] + H+ [cytosol]

24. Hexadecanoate transport via proton symport (HDCAt2pp)
   H+ [periplasm] + Hexadecanoate (n-C16:0) [periplasm] -> H+ [cytosol] + Hexadecanoate (n-C16:0) [cytosol]

25. Inosine transport in via proton symport (INSt2)
   H+ [extracellular space] + Inosine [extracellular space] -> H+ [cytosol] + Inosine [cytosol]
   Genes: WP_012414316.1

26. Inositol transport in via proton symport (INSTt2)
   H+ [extracellular space] + Myo-Inositol [extracellular space] <-> H+ [cytosol] + Myo-Inositol [cytosol]

27. Maltose transport via ABC system (MALTabc), EC 3.6.3.19
   ATP [cytosol] + H2O [cytosol] + Maltose [extracellular space] -> ADP [cytosol] + H+ [cytosol] + Maltose [cytosol] + Phosphate [cytosol]

28. MAN6P transport inout via proton symport (MAN6Pt6)
   H+ [extracellular space] + D-Mannose 6-phosphate [extracellular space] <-> H+ [cytosol] + D-Mannose 6-phosphate [cytosol]

29. Nickel transport via ABC system (NIabc), EC 3.6.3.24
   ATP [cytosol] + H2O [cytosol] + Nickel [extracellular space] -> ADP [cytosol] + H+ [cytosol] + Nickel [cytosol] + Phosphate [cytosol]

30. O-antigen unit (O5) translocase (OAO5t3pp)
   H+ [periplasm] + Undecaprenyl diphosphate galactose-rhamnose-mannose-abequose-acetyl [cytosol] -> H+ [cytosol] + Undecaprenyl diphosphate galactose-rhamnose-mannose-abequose-acetyl [periplasm]

31. O-antigen unit (O5) translocase (OAO5t3ex)
   Undecaprenyl diphosphate galactose-rhamnose-mannose-abequose-acetyl [periplasm] -> Undecaprenyl diphosphate galactose-rhamnose-mannose-abequose-acetyl [extracellular space]

32. Octadecanoate transport via proton symport (OCDCAt2pp)
   H+ [periplasm] + Octadecanoate (n-C18:0) [periplasm] -> H+ [cytosol] + Octadecanoate (n-C18:0) [cytosol]

33. Octadecenoate transport via proton symport (OCDCEAt2pp)
   H+ [periplasm] + Octadecenoate (n-C18:1) [periplasm] -> H+ [cytosol] + Octadecenoate (n-C18:1) [cytosol]

34. Pdima translocase (PDIMAT)
   Phthiocerol dimycocerosate A (Mtb) [cytosol] -> Phthiocerol dimycocerosate A (Mtb) [extracellular space]

35. Phosphate transport in/out via three Na+ symporter (PIt7)
   3 Sodium [extracellular space] + Phosphate [extracellular space] -> 3 Sodium [cytosol] + Phosphate [cytosol]
   Genes: WP_012414648.1

36. O Phospho L serine transport in via proton symport (PSER_Lt6)
   H+ [extracellular space] + O-Phospho-L-serine [extracellular space] <-> H+ [cytosol] + O-Phospho-L-serine [cytosol]

37. Riboflavin transport in via proton symport (RIBFLVt2)
   H+ [extracellular space] + Riboflavin [extracellular space] -> H+ [cytosol] + Riboflavin [cytosol]

38. Sulfate transport in via proton symport (SO4t2)
   H+ [extracellular space] + Sulfate [extracellular space] -> H+ [cytosol] + Sulfate [cytosol]
   Genes: WP_012414577.1

39. Sulfur diffusion (St)
   Sulfur [extracellular space] <-> Sulfur [cytosol]
   Genes: none (spontaneous)

40. Sucrose transport via PEP:Pyr PTS (SUCpts)
   Phosphoenolpyruvate [cytosol] + Sucrose [extracellular space] -> Pyruvate [cytosol] + Sucrose 6-phosphate [cytosol]
   Genes: WP_012414311.1 and WP_012414312.1 and WP_012415234.1

41. Thymidine transport in via proton symport (THMDt2)
   H+ [extracellular space] + Thymidine [extracellular space] -> H+ [cytosol] + Thymidine [cytosol]
   Genes: WP_012414316.1

42. Tetradecanoate transport via proton symport (TTDCAt2pp)
   H+ [periplasm] + Tetradecanoate (n-C14:0) [periplasm] -> H+ [cytosol] + Tetradecanoate (n-C14:0) [cytosol]

43. D-xylose transport in via proton symport (XYLt2)
   H+ [extracellular space] + D-Xylose [extracellular space] -> H+ [cytosol] + D-Xylose [cytosol]
   Genes: WP_012414540.1

44. Zinc transport out via antiport (ZN2t4)
   Zinc [cytosol] + H+ [extracellular space] + Potassium [extracellular space] -> H+ [cytosol] + Potassium [cytosol] + Zinc [extracellular space]
   Genes: WP_012415079.1

Genes: WP_012414311.1, WP_012414312.1, WP_012415514.1, WP_012414316.1, WP_012414660.1, WP_012415079.1, WP_041691273.1, WP_012414273.1, WP_012415240.1, WP_012415270.1, WP_083759827.1, WP_012414648.1, WP_012414577.1, WP_012415234.1, WP_012414540.1